Path2Models BMID000000142104: D-Glutamine and D-glutamate metabolism
Organism: Nonlabens dokdonensis (strain DSM 17205 / KCTC 12402 / DSW-6)
6 reactions and 8 genes.
The model assigns no subsystems; reactions are grouped by the KEGG pathway of their KEGG reaction, so a group may be only a fragment of its pathway. Arrows are two-way because the pipeline did not curate directions.

1. UDP-N-acetylmuramoyl-L-alanine:D-glutamate ligase(ADP-forming), EC 6.3.2.9
   H(+) + ADP + phosphate + UDP-N-acetylmuramoyl-L-alanyl-D-glutamate(4-) <=> UDP-N-acetylmuramoyl-L-alaninate(3-) + ATP + D-glutamate  (intracellular)
   Genes: DDD_0800

2. glutamate racemase, EC 5.1.1.3
   L-glutamate <=> D-glutamate  (intracellular)
   Genes: DDD_1262

3. UDP-N-acetylmuramate:L-alanine ligase (ADP-forming), EC 6.3.2.8
   H(+) + UDP-N-acetylmuramoyl-L-alaninate(3-) + ADP + phosphate <=> ATP + L-alanine zwitterion + UDP-N-acetyl-alpha-D-muramate  (intracellular)
   Genes: DDD_0797

4. L-Glutamine amidohydrolase, EC 1.4.1.13, 1.4.7.1, 3.5.1.2, 3.5.1.38, 4.3.3.6, 6.3.5.4, 6.3.5.5
   H2O + L-glutamine zwitterion <=> NH4(+) + L-glutamate  (intracellular)
   Genes: DDD_2775

5. L-glutamate:NAD+ oxidoreductase (deaminating), EC 1.4.1.2, 1.4.1.3, 1.4.1.4
   H2O + NAD(+) + L-glutamate <=> H(+) + NADH(2-) + NH4(+) + 2-oxoglutarate  (intracellular)
   Genes: DDD_0754 or DDD_0921 or DDD_0580 or DDD_1856

6. L-Glutamate:NADP+ oxidoreductase (deaminating), EC 1.4.1.13, 1.4.1.2, 1.4.1.3, 1.4.1.4
   H2O + NADP(+) + L-glutamate <=> H(+) + NH4(+) + 2-oxoglutarate + NADPH  (intracellular)
   Genes: DDD_0754 or DDD_0921 or DDD_0580 or DDD_1856